Glycolysis/Gluconeogenesis in Escherichia coli str. K-12 substr. MG1655
Subsystem of Escherichia coli str. K-12 substr. MG1655 (shvhoye/OptMAP), a genome-scale metabolic model of Escherichia coli str. K-12 substr. MG1655. It holds 12 reactions and 21 genes.

1. Enolase (ENO), EC 4.2.1.11
   D-Glycerate 2-phosphate <=> H2O + Phosphoenolpyruvate  (cytosol)
   Genes: eno
   Rhea 10164, 10165; KEGG R00658; MetaNetX MNXR97932

2. Pyruvate kinase (PYK), EC 2.7.1.40
   ADP + H+ + Phosphoenolpyruvate => ATP + Pyruvate  (cytosol)
   Genes: pykA or pykF
   Rhea 18157, 18158; KEGG R00200; MetaNetX MNXR103371

3. Pyruvate dehydrogenase (PDH), EC 1.2.1.-, 1.2.1.51, 1.2.4.1, 1.8.1.4, 2.3.1.12
   CoA + NAD+ + Pyruvate => Acetyl-CoA + CO2 + NADH  (cytosol)
   Genes: aceF and aceE and lpd
   Rhea 28042, 28043; KEGG R00209; MetaNetX MNXR102425

4. Phosphoenolpyruvate synthase (PPS), EC 2.7.9.2
   ATP + H2O + Pyruvate => AMP + 2 H+ + Phosphoenolpyruvate + Phosphate  (cytosol)
   Genes: ppsA
   Rhea 11364, 11365; KEGG R00199; MetaNetX MNXR103140

5. Glucose-6-phosphate isomerase (PGI), EC 5.3.1.9
   D-Glucose 6-phosphate <=> D-Fructose 6-phosphate  (cytosol)
   Genes: pgi
   MetaNetX MNXR102535

6. Phosphofructokinase (PFK), EC 2.7.1.11
   ATP + D-Fructose 6-phosphate => ADP + D-Fructose 1,6-bisphosphate + H+  (cytosol)
   Genes: pfkA or pfkB
   Rhea 16109, 16110; MetaNetX MNXR102507

7. Fructose-bisphosphate aldolase (FBA), EC 4.1.2.13
   D-Fructose 1,6-bisphosphate <=> Dihydroxyacetone phosphate + Glyceraldehyde 3-phosphate  (cytosol)
   Genes: ydjI or fbaB or fbaA
   Rhea 14729, 14730; KEGG R01068; MetaNetX MNXR99459

8. Triose-phosphate isomerase (TPI), EC 5.3.1.1
   Dihydroxyacetone phosphate <=> Glyceraldehyde 3-phosphate  (cytosol)
   Genes: tpiA
   Rhea 18585, 18586; KEGG R01015; MetaNetX MNXR104918

9. Glyceraldehyde-3-phosphate dehydrogenase (GAPD), EC 1.2.1.12, 1.2.1.59
   Glyceraldehyde 3-phosphate + NAD+ + Phosphate <=> 3-Phospho-D-glyceroyl phosphate + H+ + NADH  (cytosol)
   Genes: gapA
   Rhea 10300, 10301; KEGG R01061; MetaNetX MNXR100040

10. Phosphoglycerate kinase (PGK), EC 2.7.2.3
   3-Phospho-D-glycerate + ATP <=> 3-Phospho-D-glyceroyl phosphate + ADP  (cytosol)
   Genes: pgk
   Rhea 14801, 14802; KEGG R01512; MetaNetX MNXR102538

11. Fructose-bisphosphatase (FBP), EC 3.1.3.11
   D-Fructose 1,6-bisphosphate + H2O => D-Fructose 6-phosphate + Phosphate  (cytosol)
   Genes: glpX or fbp
   Rhea 11064, 11065; MetaNetX MNXR99465

12. Phosphoglycerate mutase (PGM), EC 5.4.2.1, 5.4.2.11, 5.4.2.12
   D-Glycerate 2-phosphate <=> 3-Phospho-D-glycerate  (cytosol)
   Genes: ytjC or gpmM or gpmA
   Rhea 15901, 15902; KEGG R01518; MetaNetX MNXR102547